One subsystem of Lactobacillus delbrueckii subsp. lactis DSM 20072 (Tjmoutinho/Lactobacillus), a genome-scale metabolic model of Lactobacillus delbrueckii subsp. lactis DSM 20072: 12 reactions and 10 genes.
The model file names no subsystems; reactions are grouped by the subsystem or pathway that their identifiers have in BiGG, VMH, KEGG or MetaCyc, so a group may be only a fragment of its pathway.

reaction | equation | compartment | EC | gene rule | PMID
CDP-3,6-dideoxy-D-glucose 2-epimerase | CDPparatose <=> CDPtyvelose | cytosol | 5.1.3.10 | 888027_._3_._peg_._1483 | -
N-Acetyl-D-glucosamine-6-phosphate amidohydrolase | H2O + N-Acetyl-D-glucosamine 6-phosphate <=> Acetate + D-Glucosamine phosphate | cytosol | 3.5.1.25 | 888027_._3_._peg_._1182 | -
D-glucosamine-6-phosphate aminohydrolase (ketol isomerizing) | H2O + D-Glucosamine phosphate => NH3 + D-fructose-6-phosphate | cytosol | 3.5.99.6 | 888027_._3_._peg_._1041 | -
D-Glucosamine 1-phosphate 1,6-phosphomutase | D-Glucosamine1-phosphate <=> D-Glucosamine phosphate | cytosol | 5.4.2.10 | 888027_._3_._peg_._1572 | -
UDP-N-acetylmuramate:NADP+ oxidoreductase | NADP + UDP-MurNAc <=> NADPH + H+ + UDP-N-acetylglucosamine enolpyruvate | cytosol | 1.1.1.158, 1.3.1.98 | 888027_._3_._peg_._1565 | -
Phosphoenolpyruvate:UDP-N-acetyl-D-glucosamine 1-carboxyvinyl-transferase | UDP-N-acetylglucosamine + Phosphoenolpyruvate <=> Phosphate + UDP-N-acetylglucosamine enolpyruvate | cytosol | 2.5.1.7 | 888027_._3_._peg_._1299 | -
Acetyl-CoA:D-glucosamine-1-phosphate N-acetyltransferase | Acetyl-CoA + D-Glucosamine1-phosphate => CoA + H+ + N-Acetyl-D-glucosamine1-phosphate | cytosol | 2.3.1.157 | 888027_._3_._peg_._1292 and 888027_._3_._peg_._1292 | -
UTP:N-acetyl-alpha-D-glucosamine-1-phosphate uridylyltransferase | UTP + N-Acetyl-D-glucosamine1-phosphate <=> PPi + UDP-N-acetylglucosamine | cytosol | 2.7.7.23 | 888027_._3_._peg_._1292 and 888027_._3_._peg_._1292 | -
UDP-N-acetyl-D-glucosamine 2-epimerase | H2O + UDP-N-acetylglucosamine => UDP + N-Acetyl-D-mannosamine | cytosol | 3.2.1.183, 5.1.3.14 | 888027_._3_._peg_._1483 | -
UDP-N-acetyl-D-glucosamine 4-epimerase | UDP-N-acetylglucosamine <=> UDP-N-acetyl-D-galactosamine | cytosol | 5.1.3.2, 5.1.3.7 | 888027_._3_._peg_._681 | -
UDP-N-acetyl-D-glucosamine 2-epimerase | UDP-N-acetylglucosamine <=> UDP-N-acetyl-D-mannosamine | cytosol | 5.1.3.14 | 888027_._3_._peg_._1483 | -
ATP:D-galacturonate 1-phosphotransferase | ATP + D-Galacturonate <=> ADP + H+ + D-Galacturonate 1-phosphate | cytosol | 2.7.1.44 | 888027_._3_._peg_._1449 or 888027_._3_._peg_._1450 | -

Genes: 888027_._3_._peg_._1483, 888027_._3_._peg_._681, 888027_._3_._peg_._1182, 888027_._3_._peg_._1041, 888027_._3_._peg_._1565, 888027_._3_._peg_._1299, 888027_._3_._peg_._1292, 888027_._3_._peg_._1449, 888027_._3_._peg_._1450, 888027_._3_._peg_._1572

Subsystem: Amino sugar and nucleotide sugar metabolism